Butanoate metabolism in Acinetobacter baumannii strain 480119.5
Subsystem of iCN718 strain model 480119.5, a genome-scale metabolic model of Acinetobacter baumannii strain 480119.5. It holds 15 reactions and 42 genes.

- Butanal C4H8O + H+ + Nicotinamide adenine dinucleotide - reduced ⇌ 1-Butanol + Nicotinamide adenine dinucleotide in the cytosol. Butanol synthase (EC 1.1.1, 1.1.1.-), encoded by ABAYE0043 or ABAYE0109 or ABAYE0479 or ABAYE1356 or ABAYE2589 or ABAYE2607 or ABAYE2613 or ABAYE2618 or ABAYE2845 or ABAYE3187 or ABAYE3378.
- 4-Aminobutanal + H2O + Nicotinamide adenine dinucleotide → 4-Aminobutanoate + 2 H+ + Nicotinamide adenine dinucleotide - reduced in the cytosol. Aminobutyraldehyde dehydrogenase (EC 1.2.1.-, 1.2.1.19, 1.2.1.3), encoded by ABAYE1028 or ABAYE1460 or ABAYE2333 or ABAYE2837.
- 4-Aminobutanoate + 2-Oxoglutarate ⇌ L-Glutamate + Succinic semialdehyde in the cytosol. 4-aminobutyrate transaminase (EC 2.6.1.19), encoded by ABAYE0209.
- H2O + Nicotinamide adenine dinucleotide + Succinic semialdehyde → 2 H+ + Nicotinamide adenine dinucleotide - reduced + Succinate in the cytosol. Succinate-semialdehyde dehydrogenase (NAD) (EC 1.2.1.16, 1.2.1.24), encoded by gabD or gabD or gabD.
- Acetoacetate + Succinyl-CoA ⇌ Acetoacetyl-CoA + Succinate in the cytosol. 3-oxoacid CoA-transferase (Succinyl-CoA: acetoacetate) (EC 2.8.3.5), encoded by ABAYE1913 and ABAYE1914.
- Acetoacetyl-CoA + H+ + Nicotinamide adenine dinucleotide - reduced ⇌ (S)-3-Hydroxybutanoyl-CoA + Nicotinamide adenine dinucleotide in the cytosol. 3-hydroxyacyl-CoA dehydrogenase (acetoacetyl-CoA) (EC 1.1.1.35), encoded by ABAYE1411 or ABAYE2460 or ABAYE3470.
- Acetoacetyl-CoA + H+ + Nicotinamide adenine dinucleotide phosphate - reduced ⇌ (S)-3-Hydroxybutanoyl-CoA + Nicotinamide adenine dinucleotide phosphate in the cytosol. 3-Hydroxybutanoyl-CoA:NADP+ oxidoreductase (EC 1.1.1.157, 1.1.1.35), encoded by ABAYE2306 or ABAYE2368.
- (S)-3-Hydroxybutanoyl-CoA ⇌ (R)-3-Hydroxybutyryl-CoA in the cytosol. 3 hydroxyacyl CoA dehydratase  3 hydroxybutanoyl CoA, encoded by ABAYE0628 or ABAYE3470.
- H2O + Nicotinamide adenine dinucleotide phosphate + Succinic semialdehyde → 2 H+ + Nicotinamide adenine dinucleotide phosphate - reduced + Succinate in the cytosol. Succinate-semialdehyde dehydrogenase (NADP) (EC 1.2.1.16, 1.2.1.79), encoded by gabD or gabD or gabD.
- (R)-3-Hydroxybutanoate + Nicotinamide adenine dinucleotide ⇌ Acetoacetate + H+ + Nicotinamide adenine dinucleotide - reduced in the cytosol. 3-HYDROXYBUTYRATE-DEHYDROGENASE-RXN (EC 1.1.1.30), encoded by ABAYE1909.
- R R 2 3 Butanediol C4H10O2 + Nicotinamide adenine dinucleotide ⇌ R Acetoin C4H8O2 + H+ + Nicotinamide adenine dinucleotide - reduced in the cytosol. R R  butanediol dehydrogenase (EC 1.1.1.4), encoded by ABAYE1943.
- R Acetoin C4H8O2 + Nicotinamide adenine dinucleotide → Diacetyl C4H6O2 + H+ + Nicotinamide adenine dinucleotide - reduced in the cytosol. Acetoin dehydrogenase (EC 1.1.1.303), encoded by ABAYE1944.
- R Acetoin C4H8O2 + Nicotinamide adenine dinucleotide phosphate → Diacetyl C4H6O2 + H+ + Nicotinamide adenine dinucleotide phosphate - reduced in the cytosol. Acetoin dehydrogenase, encoded by ABAYE1944.
- D-Malate + Nicotinamide adenine dinucleotide → CO2 + Nicotinamide adenine dinucleotide - reduced + Pyruvate in the cytosol. Malate decarboxylating oxidoreductase (decarboxylating) (EC 1.1.1.83), encoded by ABAYE2964.
- Hydroxymethylglutaryl CoA C27H39N7O20P3S → Acetoacetate + Acetyl-CoA + H+ in the cytosol. HMGL_2, encoded by ABAYE0482 or ABAYE0915 or ABAYE2065 or ABAYE2290 or ABAYE2304 or ABAYE2311 or ABAYE2369 or ABAYE2370 or ABAYE2628 or ABAYE2852 or ABAYE3186 or ABAYE3470 or ABAYE3763 or ABAYE3764.